2-Oxocarboxylic acid metabolism - Fructilactobacillus lindneri
KEGG pathway lle01210
Organism: Fructilactobacillus lindneri (Prokaryotes > Bacteria > Bacilli > Fructilactobacillus)
Projected from a reference pathway through KEGG orthologs, so not all of it need apply to this organism.
Class: Pathway map

[Reactions]
L-Aspartate => 4-Phospho-L-aspartate. ATP + L-Aspartate <=> ADP + 4-Phospho-L-aspartate (R00480, EC 2.7.2.4). Catalysed by aspartate kinase: AYR59_02250.
4-Phospho-L-aspartate => L-Aspartate 4-semialdehyde. L-Aspartate 4-semialdehyde + Orthophosphate + NADP+ <=> 4-Phospho-L-aspartate + NADPH + H+ (R02291, EC 1.2.1.11). Catalysed by aspartate-semialdehyde dehydrogenase: AYR59_02280.
2-Oxoadipate <=> L-2-Aminoadipate. L-2-Aminoadipate + 2-Oxoglutarate <=> 2-Oxoadipate + L-Glutamate (R01939, EC 2.6.1.39). Catalysed by 2-aminoadipate transaminase: AYR59_01130.
L-Alanine <=> Pyruvate. L-Alanine + Glyoxylate <=> Pyruvate + Glycine (R00369, EC 2.6.1.-). Catalysed by 2-aminoadipate transaminase: AYR59_01130.
